Published model iNJ661: Purine and Pyrimidine Biosynthesis
Organism: Mycobacterium tuberculosis H37Rv
22 reactions and 23 genes.
The model file names no subsystems; reactions are grouped by the subsystem or pathway that their identifiers have in BiGG, VMH, KEGG or MetaCyc, so a group may be only a fragment of its pathway.

- (S)-2-[5-Amino-1-(5-phospho-D-ribosyl)imidazole-4-carboxamido]succinate <-> 5-Amino-1-(5-Phospho-D-ribosyl)imidazole-4-carboxamide + Fumarate in the cytosol. adenylosuccinate lyase (EC 4.3.2.2), encoded by (purB or purB) or (purB or purB).
- 10-Formyltetrahydrofolate + 5-Amino-1-(5-Phospho-D-ribosyl)imidazole-4-carboxamide <-> 5-Formamido-1-(5-phospho-D-ribosyl)imidazole-4-carboxamide + 5,6,7,8-Tetrahydrofolate in the cytosol. phosphoribosylaminoimidazolecarboxamide formyltransferase (EC 2.1.2.3), encoded by purH.
- H2O + IMP <-> 5-Formamido-1-(5-phospho-D-ribosyl)imidazole-4-carboxamide in the cytosol. IMP cyclohydrolase (EC 2.1.2.3, 3.5.4.10), encoded by purH.
- 10-Formyltetrahydrofolate + N1-(5-Phospho-D-ribosyl)glycinamide <-> N2-Formyl-N1-(5-phospho-D-ribosyl)glycinamide + H+ + 5,6,7,8-Tetrahydrofolate in the cytosol. phosphoribosylglycinamide formyltransferase (EC 2.1.2.2), encoded by purT or purN.
- ATP + N2-Formyl-N1-(5-phospho-D-ribosyl)glycinamide + L-Glutamine + H2O -> ADP + 2-(Formamido)-N1-(5-phospho-D-ribosyl)acetamidine + L-Glutamate + H+ + Phosphate in the cytosol. phosphoribosylformylglycinamidine synthase (EC 6.3.5.3), encoded by purQ and purL.
- ATP + 2-(Formamido)-N1-(5-phospho-D-ribosyl)acetamidine -> ADP + 5-amino-1-(5-phospho-D-ribosyl)imidazole + 2 H+ + Phosphate in the cytosol. phosphoribosylaminoimidazole synthase (EC 6.3.3.1), encoded by purM.
- 5-amino-1-(5-phospho-D-ribosyl)imidazole + ATP + Bicarbonate -> 5-phosphoribosyl-5-carboxyaminoimidazole + ADP + H+ + Phosphate in the cytosol. phosphoribosylaminoimidazole carboxylase (EC 6.3.4.18), no gene assigned.
- 5-amino-1-(5-phospho-D-ribosyl)imidazole-4-carboxylate <-> 5-phosphoribosyl-5-carboxyaminoimidazole in the cytosol. phosphoribosylaminoimidazole carboxylase (mutase rxn) (EC 5.4.99.18), no gene assigned.
- N6-(1,2-Dicarboxyethyl)-AMP <-> AMP + Fumarate in the cytosol. adenylsuccinate lyase (EC 4.3.2.2), encoded by (purB or purB) or (purB or purB).
- L-Aspartate + GTP + IMP -> N6-(1,2-Dicarboxyethyl)-AMP + GDP + 2 H+ + Phosphate in the cytosol. adenylosuccinate synthase (EC 6.3.4.4), encoded by purA.
- L-Aspartate + Carbamoyl phosphate -> N-Carbamoyl-L-aspartate + H+ + Phosphate in the cytosol. aspartate carbamoyltransferase (EC 2.1.3.2), encoded by pyrB.
- (S)-Dihydroorotate + H2O <-> N-Carbamoyl-L-aspartate + H+ in the cytosol. dihydroorotase (EC 3.5.2.3), encoded by pyrC.
- ATP + L-Glutamine + H2O + UTP -> ADP + CTP + L-Glutamate + 2 H+ + Phosphate in the cytosol. CTP synthase (glutamine) (EC 6.3.4.2), encoded by pyrG.
- (S)-Dihydroorotate + Ubiquinone-8 -> Orotate + Ubiquinol-8 in the cytosol. dihydoorotic acid dehydrogenase (quinone8), encoded by pyrD.
- Orotidine 5'-phosphate + Diphosphate <-> Orotate + 5-Phospho-alpha-D-ribose 1-diphosphate in the cytosol. orotate phosphoribosyltransferase (EC 2.4.2.10), encoded by pyrE.
- L-Glutamine + H2O + 5-Phospho-alpha-D-ribose 1-diphosphate -> L-Glutamate + Diphosphate + 5-Phospho-beta-D-ribosylamine in the cytosol. glutamine phosphoribosyldiphosphate amidotransferase (EC 2.4.2.14), encoded by hisH or purF.
- ATP + Glycine + 5-Phospho-beta-D-ribosylamine <-> ADP + N1-(5-Phospho-D-ribosyl)glycinamide + H+ + Phosphate in the cytosol. phosphoribosylglycinamide synthase (EC 6.3.4.13), encoded by purD.
- (S)-Dihydroorotate + Menaquinone 8 -> Menaquinol 8 + Orotate in the cytosol. dihydroorotic acid (menaquinone-8), encoded by pyrD.
- H2O + IMP + NAD+ -> H+ + NADH + Xanthosine 5'-phosphate in the cytosol. IMP dehydrogenase (EC 1.1.1.205), encoded by guaB3 and guaB1 and guaB2.
- ATP + L-Glutamine + H2O + Xanthosine 5'-phosphate -> AMP + L-Glutamate + GMP + 2 H+ + Diphosphate in the cytosol. GMP synthase (EC 6.3.5.2), encoded by guaA.
- H+ + Orotidine 5'-phosphate -> CO2 + UMP in the cytosol. orotidine-5'-phosphate decarboxylase (EC 4.1.1.23), encoded by pyrF.
- alpha-D-Ribose 5-phosphate + Uracil <-> H2O + Pseudouridine 5'-phosphate in the cytosol. yUMP synthetase, encoded by truA and truB.